AGORA 1.03 Veillonella sp. 3_1_44: genome-scale metabolic model of Veillonella sp. 3_1_44
AGORA reconstructs the metabolism of human gut microbes semi-automatically (Magnusdottir et al. 2017, PMID 27893703).

The model has 988 reactions, 917 metabolites and 600 genes. Metabolites by compartment: cytosol 802, extracellular space 115.

Subsystems (reactions, genes):
- Exchange/demand reaction: 126, 105
- Transport, extracellular: 123, 88
- Fatty acid synthesis: 91, 5
- Glycerophospholipid metabolism: 84, 10
- Nucleotide interconversion: 54, 21
- Vitamin B12 metabolism: 33, 23
- Cell wall biosynthesis: 28, 17
- Valine, leucine, and isoleucine metabolism: 22, 12
- Folate metabolism: 22, 14
- Glycolysis/gluconeogenesis: 21, 18
- Arginine and proline metabolism: 19, 18
- Peptide metabolism: 18, 3
- Lipopolysaccharide biosynthesis: 17, 17
- Pyruvate metabolism: 16, 15
- Methionine and cysteine metabolism: 15, 12
- Pentose phosphate pathway: 14, 13
- Glycine, serine, alanine, and threonine metabolism: 13, 12
- Histidine metabolism: 12, 13
- Citric acid cycle: 12, 15
- Pyrimidine catabolism: 12, 6
- Purine synthesis: 11, 10
- Pyrimidine synthesis: 11, 16
- Terpenoid backbone biosynthesis: 11, 7
- Phenylalanine metabolism: 11, 10
- Tryptophan metabolism: 10, 8
- CoA synthesis: 10, 7
- Aminosugar metabolism: 10, 12
- Vitamin B2 metabolism: 10, 6
- Fatty acid oxidation: 9, 5
- Heme synthesis: 9, 8
- Lysine metabolism: 8, 6
- Purine catabolism: 8, 6
- Thiamine metabolism: 8, 10
- Ubiquinone and other terpenoid-quinone biosynthesis: 8, 7
- Reactions with no subsystem: 8, 13
- NAD metabolism: 8, 8
- Urea cycle: 7, 6
- Alanine and aspartate metabolism: 7, 11
- Glutamate metabolism: 7, 7
- Biotin metabolism: 7, 5
- Vitamin B6 metabolism: 6, 3
- Propanoate metabolism: 5, 8
- Pentose and glucuronate interconversions: 4, 4
- Nucleotide salvage pathway: 4, 4
- Nitrogen metabolism: 4, 5
- Glyoxylate and dicarboxylate metabolism: 4, 8
- Tyrosine metabolism: 4, 2
- Tetrahydrobiopterin metabolism: 3, 3
- Galactose metabolism: 3, 5
- ROS detoxification: 3, 4
- Glutathione metabolism: 2, 4
- Cholesterol metabolism: 2, 1
- tRNA Charging: 2, 2
- Tropane, piperidine and pyridine alkaloid biosynthesis: 1, 0
- beta-Alanine metabolism: 1, 1
- Aminobenzoate degradation: 1, 1
- Benzoate degradation: 1, 1
- Fructose and mannose metabolism: 1, 1
- Miscellaneous: 1, 1
- Biosynthesis of siderophore group nonribosomal peptides: 1, 1
- Unassigned: 1, 2
- Oxidative phosphorylation: 1, 1
- Others: 1, 0
- Selenoamino acid metabolism: 1, 1
- Sulfur metabolism: 1, 0

Biomass reaction biomass525: 0.0078094 acyl carrier protein + 0.092476 Peptidoglycan polymer (n subunits) + 0.50006 L-alanine + 0.0078094 S-Adenosyl-L-methionine + 0.28827 L-argininium(1+) + 0.23468 L-asparagine + 0.23468 L-aspartate(1-) + 40.1701 ATP + 0.0078094 calcium(2+) + 0.0078094 Chloride + 0.0078094 Coenzyme A + 0.0078094 Co2+ + 0.12988 CTP + 0.0078094 Cu2+ + 0.08898 L-cysteine + 0.011747 dATP + 0.011747 dCTP + 0.011747 dGTP + DNA replication + 0.011747 dTTP + 0.0078094 Flavin adenine dinucleotide oxidized + 0.0078094 Fe2+ + 0.0078094 Fe3+ + 0.25601 L-glutamine + 0.25601 L-glutamate(1-) + 0.5958 Glycine + 0.2091 GTP + 34.7965 Water + 0.092623 L-histidine + 0.28255 L-isoleucine + 0.0078094 potassium + 0.43866 L-leucine + 0.33355 L-lysinium(1+) + 0.14934 L-methionine + 0.0078094 magnesium + 0.0078094 Mn2+ + 0.0078094 Nicotinamide adenine dinucleotide + 0.0078094 Nicotinamide adenine dinucleotide phosphate + 0.18056 L-phenylalanine + 0.21543 L-proline + Protein biosynthesis + 0.0078094 Pyridoxal 5-phosphate + 0.0078094 Riboflavin + RNA transcription + 0.2097 L-serine + 0.0078094 sulfate + 0.24665 L-threonine + 0.055157 L-tryptophan + 0.13425 L-tyrosine + 0.092476 Undecaprenyl diphosphate + 0.14027 UTP + 0.4116 L-valine + 0.0078094 Zinc => 0.092476 Peptidoglycan polymer (n-1 subunits) + 40 ADP + 0.0078094 apoprotein + Produced biomass + 40 proton + 39.9922 hydrogenphosphate + 0.6024 Diphosphate